Membrane bioenergetics in an organism or community that the file does not name
Subsystem of SRR9206319.asm1 (Gibbons-Lab/2021_microbiome_course_data), a genome-scale metabolic model of an organism or community that the file does not name. It holds 4 reactions and 5 genes.
The model file names no subsystems; reactions are grouped by the subsystem or pathway that their identifiers have in BiGG, VMH, KEGG or MetaCyc, so a group may be only a fragment of its pathway.

- FMN C17H19N4O9P + H+ + Nicotinamide adenine dinucleotide phosphate - reduced -> Flavin mononucleotide reduced C17H21N4O9P + Nicotinamide adenine dinucleotide phosphate in the cytosol. FMN reductase  NADPH dependent, encoded by k141_421_25.
- 2 H+ [cytosol] + Menaquinol 7 [cytosol] + 0.5 O2 [cytosol] -> H2O [cytosol] + 2 H+ [extracellular space] + Menaquinone 7 [cytosol]. Menaquinol oxidase  71 protons, encoded by k141_353_57 or (k141_221_49 and k141_353_57).
- H+ + Menaquinone 7 + Nicotinamide adenine dinucleotide - reduced -> Menaquinol 7 + Nicotinamide adenine dinucleotide in the cytosol. NADH dehydrogenase  Menaquinone 7  no proton, encoded by k141_486_30.
- 2 H+ [cytosol] + Menaquinol 7 [cytosol] + Nitrate [cytosol] -> H2O [cytosol] + 2 H+ [extracellular space] + Menaquinone 7 [cytosol] + Nitrite [cytosol]. Nitrate reductase, encoded by k141_532_8.